ATP-driven transport in an organism or community that the file does not name
Subsystem of carve_LBmedium_Btheta (inestm28/BioinformaticsDissertation2022), a genome-scale metabolic model of an organism or community that the file does not name. It holds 10 reactions and 6 genes.
The model file names no subsystems; reactions are grouped by the subsystem or pathway that their identifiers have in BiGG, VMH, KEGG or MetaCyc, so a group may be only a fragment of its pathway.

- L-Arginine [extracellular space] + ATP [cytosol] + H2O [cytosol] -> ADP [cytosol] + L-Arginine [cytosol] + H+ [cytosol] + Phosphate [cytosol]. L-arginine transport via ABC system (EC 3.6.3.21), encoded by WP_008762585.1 or WP_008764109.1 or WP_032840608.1.
- L-Asparagine [extracellular space] + ATP [cytosol] + H2O [cytosol] -> ADP [cytosol] + L-Asparagine [cytosol] + H+ [cytosol] + Phosphate [cytosol]. L-asparagine transport via ABC system, encoded by WP_008764109.1.
- ATP [cytosol] + Glycine [extracellular space] + H2O [cytosol] -> ADP [cytosol] + Glycine [cytosol] + H+ [cytosol] + Phosphate [cytosol]. Glycine transport via ABC system, encoded by WP_008764109.1.
- ATP [cytosol] + H2O [cytosol] + L-Lysine [extracellular space] -> ADP [cytosol] + H+ [cytosol] + L-Lysine [cytosol] + Phosphate [cytosol]. L-lysine transport via ABC system (EC 3.6.3.21), encoded by WP_008764109.1.
- ATP [cytosol] + H2O [cytosol] + Sodium [extracellular space] -> ADP [cytosol] + H+ [cytosol] + Sodium [cytosol] + Phosphate [cytosol]. NAabc, encoded by WP_011107325.1 or WP_011108347.1.
- ATP [cytosol] + H2O [cytosol] + L-Phenylalanine [extracellular space] -> ADP [cytosol] + H+ [cytosol] + L-Phenylalanine [cytosol] + Phosphate [cytosol]. PHEabc, encoded by WP_008764109.1.
- ATP [cytosol] + H2O [cytosol] + L-Serine [extracellular space] -> ADP [cytosol] + H+ [cytosol] + Phosphate [cytosol] + L-Serine [cytosol]. L-serine transport via ABC system, encoded by WP_008764109.1.
- ATP [cytosol] + H2O [cytosol] + L-Threonine [extracellular space] -> ADP [cytosol] + H+ [cytosol] + Phosphate [cytosol] + L-Threonine [cytosol]. L-threonine transport via ABC system, encoded by WP_008764109.1 or WP_011109330.1.
- ATP [cytosol] + H2O [cytosol] + L-Tryptophan [extracellular space] -> ADP [cytosol] + H+ [cytosol] + Phosphate [cytosol] + L-Tryptophan [cytosol]. TRPabc, encoded by WP_008764109.1.
- ATP [cytosol] + H2O [cytosol] + L-Tyrosine [extracellular space] -> ADP [cytosol] + H+ [cytosol] + Phosphate [cytosol] + L-Tyrosine [cytosol]. TYRabc, encoded by WP_008764109.1.